# Cardiolipin Biosynthesis CL(10:0/10:0/11:0/12:0) (SMP0175309, PW177001)

Organism: Homo sapiens
Category: Metabolite Pathway / Metabolic

## Description
Cardiolipin (CL) is an important component of the inner mitochondrial membrane where it constitutes about 20% of the total lipid composition. It is essential for the optimal function of numerous enzymes that are involved in mitochondrial energy metabolism (Wikipedia). Cardiolipin biosynthesis occurs mainly in the mitochondria, but there also exists an alternative synthesis route for CDP-diacylglycerol that takes place in the endoplasmic reticulum. This second route may supplement this pathway. All membrane-localized enzymes are coloured dark green in the image. First, dihydroxyacetone phosphate (or glycerone phosphate) from glycolysis is used by the cytosolic enzyme glycerol-3-phosphate dehydrogenase [NAD(+)] to synthesize sn-glycerol 3-phosphate. Second, the mitochondrial outer membrane enzyme glycerol-3-phosphate acyltransferase esterifies an acyl-group to the sn-1 position of sn-glycerol 3-phosphate to form 1-acyl-sn-glycerol 3-phosphate (lysophosphatidic acid or LPA). Third, the enzyme 1-acyl-sn-glycerol-3-phosphate acyltransferase converts LPA into phosphatidic acid (PA or 1,2-diacyl-sn-glycerol 3-phosphate) by esterifying an acyl-group to the sn-2 position of the glycerol backbone. PA is then transferred to the inner mitochondrial membrane to continue cardiolipin synthesis. Fourth, magnesium-dependent phosphatidate cytidylyltransferase catalyzes the conversion of PA into CDP-diacylglycerol. Fifth, CDP-diacylglycerol--glycerol-3-phosphate 3-phosphatidyltransferase synthesizes phosphatidylglycerophosphate (PGP). Sixth, phosphatidylglycerophosphatase and protein-tyrosine phosphatase dephosphorylates PGP to form phosphatidylglycerol (PG). Last, cardiolipin synthase catalyzes the synthesis of cardiolipin by transferring a phosphatidyl group from a second CDP-diacylglycerol to PG. It requires a divalent metal cation cofactor.

## Reactions among these elements
1. Dihydroxyacetone phosphate + NADH => Glycerol 3-phosphate + NAD; catalyst: Glycerol-3-phosphate dehydrogenase [NAD(+)], cytoplasmic (GPD1)
2. Decanoyl-CoA + Glycerol 3-phosphate => Coenzyme A + LysoPA(10:0/0:0); catalyst: Glycerol-3-phosphate acyltransferase (GPAM), glycerol-3-phosphate acyltransferase
3. LysoPA(10:0/0:0) + Decanoyl-CoA => Coenzyme A + PA(10:0/10:0); catalyst: 1-Acyl-sn-glycerol-3-phosphate acyltransferase epsilon

## Proteins
Glycerol-3-phosphate dehydrogenase [NAD(+)], cytoplasmic (GPD1, P21695); 1-Acyl-sn-glycerol-3-phosphate acyltransferase epsilon (AGPAT5, Q9NUQ2); Phosphatidate cytidylyltransferase 2 (CDS2, O95674); CDP-diacylglycerol--glycerol-3-phosphate 3-phosphatidyltransferase, mitochondrial (PGS1, Q32NB8); Phosphatidylglycerophosphatase and protein-tyrosine phosphatase 1 (PTPMT1, Q8WUK0); Cardiolipin synthase (CRLS1, Q9UJA2); Glycerol-3-phosphate acyltransferase

## Genes in the diagram
GPAM

## Metabolites
CDP-DG(10:0/10:0); Coenzyme A; Cytidine monophosphate; Cytidine triphosphate; Decanoyl-CoA; Dihydroxyacetone phosphate; Glycerol 3-phosphate; Hydrogen Ion; LysoPA(10:0/0:0); NAD; NADH; PA(10:0/10:0); PG(16:0/16:0); PGP(10:0/10:0); Phosphate; Pyrophosphate; Water

## References
PMID 16678169, PMID 21173190, PMID 22409430, PMID 18238778, PMID 16460752, PMID 24549054, PMID 7772607, PMID 14702039, PMID 17974005